Arginine and proline metabolism in Treponema pallidum subsp. pallidum str. Mexico A
Subsystem of Path2Models BMID000000142301, a genome-scale metabolic model of Treponema pallidum subsp. pallidum str. Mexico A. It holds 11 reactions and 8 genes.
The model assigns no subsystems; reactions are grouped by the KEGG pathway of their KEGG reaction, so a group may be only a fragment of its pathway. Arrows are two-way because the pipeline did not curate directions.

reaction | equation | compartment | EC | gene rule | PMID
L-Proline:NADP+ 5-oxidoreductase | 2 H(+) + (S)-1-pyrroline-5-carboxylate + NADPH ⇌ L-proline + NADP(+) | intracellular | 1.5.1.2 | TPAMA_0797 | -
trans-4-Hydroxy-L-proline:NADP+ 5-oxidoreductase | H(+) + H(+) + NADPH + 1-pyrroline-3-hydroxy-5-carboxylate ⇌ NADP(+) + trans-4-hydroxy-L-proline zwitterion | intracellular | 1.5.1.12, 1.5.1.2 | TPAMA_0797 | -
trans-4-Hydroxy-L-proline:NAD+ 5-oxidoreductase | H(+) + H(+) + NADH(2-) + 1-pyrroline-3-hydroxy-5-carboxylate ⇌ NAD(+) + trans-4-hydroxy-L-proline zwitterion | intracellular | 1.5.1.12, 1.5.1.2 | TPAMA_0797 | -
trans-4-Hydroxy-L-proline:(acceptor) oxidoreductase | H(+) + FADH2 + 1-pyrroline-3-hydroxy-5-carboxylate ⇌ trans-4-hydroxy-L-proline zwitterion + FAD | intracellular | 1.5.-.-, 1.5.1.12, 1.5.99.8 | TPAMA_0797 | -
L-Proline:NAD+ 5-oxidoreductase | H(+) + H(+) + NADH(2-) + (S)-1-pyrroline-5-carboxylate ⇌ L-proline + NAD(+) | intracellular | 1.5.1.2, 1.5.99.8 | TPAMA_0797 | -
L-glutamate:NAD+ oxidoreductase (deaminating) | H2O + NAD(+) + L-glutamate ⇌ H(+) + NADH(2-) + NH4(+) + 2-oxoglutarate | intracellular | 1.4.1.2, 1.4.1.3, 1.4.1.4 | TPAMA_0735 | -
L-Glutamate:NADP+ oxidoreductase (deaminating) | H2O + NADP(+) + L-glutamate ⇌ H(+) + NH4(+) + 2-oxoglutarate + NADPH | intracellular | 1.4.1.13, 1.4.1.2, 1.4.1.3, 1.4.1.4 | TPAMA_0735 | -
L-proline:(acceptor) oxidoreductase | H(+) + AH2 + (S)-1-pyrroline-5-carboxylate ⇌ L-proline + an oxidized electron acceptor | intracellular | 1.5.99.8 | TPAMA_0797 | -
L-glutamate-5-semialdehyde:NADP+ 5-oxidoreductase (phosphorylating) | H(+) + L-gamma-glutamyl phosphate(2-) + NADPH ⇌ L-glutamic 5-semialdehyde zwitterion + NADP(+) + phosphate | intracellular | 1.2.1.41 | TPAMA_0350 | -
D-4-Hydroxy-2-oxoglutarate glyoxylate-lyase | pyruvate + glyoxylate ⇌ D-4-hydroxy-2-oxoglutarate | intracellular | 4.1.1.3, 4.1.2.14, 4.1.3.16 | TPAMA_0055 or TPAMA_0056 or TPAMA_0057 or TPAMA_0568 | -
ATP:L-glutamate 5-phosphotransferase | ATP + L-glutamate ⇌ L-gamma-glutamyl phosphate(2-) + ADP | intracellular | 2.7.2.11 | TPAMA_0351 | -

Genes: TPAMA_0797, TPAMA_0055, TPAMA_0056, TPAMA_0057, TPAMA_0568, TPAMA_0351, TPAMA_0350, TPAMA_0735